# Biosynthesis of cofactors - Lentzea sp. JNUCC 0626
KEGG pathway lent01240
Organism: Lentzea sp. JNUCC 0626 (Prokaryotes > Bacteria > Actinomycetota > Lentzea)
Genes are placed on KEGG's reference pathway by orthology. The organism may not use every step.
Only part of this genome's gene assignments is listed here.
Class: Pathway map

## Pyrimidine ribonucleotide biosynthesis, UMP => UDP/UTP,CDP/CTP (module M00052, partly present)
Step 1: UMP <=> UDP. ATP + UMP <=> ADP + UDP (R00158, EC 2.7.4.22). Catalysed by uridylate kinase: pyrH (JNUCC0626_42055).
Step 2: UDP <=> UTP. ATP + UDP <=> ADP + UTP (R00156, EC 2.7.4.6). Catalysed by nucleoside-diphosphate kinase: ndk (JNUCC0626_24510).
Step 3: UTP => CTP. Reaction R00571 or R00573.
Step 4: CTP <=> CDP. ATP + CDP <=> ADP + CTP (R00570, EC 2.7.4.6). Catalysed by nucleoside-diphosphate kinase: ndk.

## Adenine ribonucleotide biosynthesis, IMP => ADP,ATP (module M00049, partly present)
Step 1: IMP => N6-(1,2-Dicarboxyethyl)-AMP. Reaction R01135.
Step 2: N6-(1,2-Dicarboxyethyl)-AMP => AMP. N6-(1,2-Dicarboxyethyl)-AMP <=> Fumarate + AMP (R01083, EC 4.3.2.2). Catalysed by adenylosuccinate lyase: purB (JNUCC0626_34905).
Step 3: AMP => ADP. Reaction R00127 or R00333.
Step 4: ADP => ATP. ATP + NDP <=> ADP + Nucleoside triphosphate (R00331, EC 2.7.4.6). Catalysed by nucleoside-diphosphate kinase: ndk.

## Further reactions
* L-Glutamine => Carbamoyl phosphate. 2 ATP + L-Glutamine + HCO3- + H2O <=> 2 ADP + Orthophosphate + L-Glutamate + Carbamoyl phosphate (R00575, EC 6.3.5.5). Catalysed by carbamoyl-phosphate synthase large subunit: carB (JNUCC0626_17920).
* Orotate + 5-Phospho-alpha-D-ribose 1-diphosphate => Orotidine 5'-phosphate. Orotidine 5'-phosphate + Diphosphate <=> Orotate + 5-Phospho-alpha-D-ribose 1-diphosphate (R01870, EC 2.4.2.10). Catalysed by orotate phosphoribosyltransferase: pyrE (JNUCC0626_34580).
* (2S)-Lactyl-2-diphospho-5'-guanosine + 7,8-Didemethyl-8-hydroxy-5-deazariboflavin => Coenzyme F420-0. 7,8-Didemethyl-8-hydroxy-5-deazariboflavin + (2S)-Lactyl-2-diphospho-5'-guanosine <=> Coenzyme F420-0 + GMP (R09398, EC 2.7.8.28). Catalysed by LPPG:FO 2-phospho-L-lactate transferase: cofD (JNUCC0626_38515).
* Dethiobiotin => Biotin. Dethiobiotin + Sulfur donor + 2 S-Adenosyl-L-methionine + 2 e- + 2 H+ <=> Biotin + 2 L-Methionine + 2 5'-Deoxyadenosine (R01078, EC 2.8.1.6). Catalysed by biotin synthase: bioB (JNUCC0626_43300).
* Iminoaspartate => Quinolinate. Quinolinate + 2 H2O + Orthophosphate <=> Iminoaspartate + Glycerone phosphate (R04292, EC 2.5.1.72). Catalysed by quinolinate synthase: nadA (JNUCC0626_43340).
* D-Ribose 5-phosphate + D-Glyceraldehyde 3-phosphate + L-Glutamine => Pyridoxal phosphate. D-Ribose 5-phosphate + D-Glyceraldehyde 3-phosphate + L-Glutamine <=> Pyridoxal phosphate + L-Glutamate + 3 H2O + Orthophosphate (R10089, EC 4.3.3.6). Catalysed by pyridoxal 5'-phosphate synthase pdxS subunit: pdxS (JNUCC0626_49225).
* Enzyme N6-(dihydrolipoyl)lysine <=> Enzyme N6-(lipoyl)lysine. Enzyme N6-(dihydrolipoyl)lysine + NAD+ <=> Enzyme N6-(lipoyl)lysine + NADH + H+ (R07618, EC 1.8.1.4). Catalysed by dihydrolipoyl dehydrogenase: lpdA (JNUCC0626_22990), lpdA (JNUCC0626_40435).
* L-Methionine => S-Adenosyl-L-methionine. Orthophosphate + Diphosphate + S-Adenosyl-L-methionine <=> ATP + L-Methionine + H2O (R00177, EC 2.5.1.6). Catalysed by S-adenosylmethionine synthetase: metK (JNUCC0626_17890).
